One subsystem of Path2Models BMID000000141561, a genome-scale metabolic model of Lactobacillus reuteri (strain ATCC 55730 / SD2112): 7 reactions and 12 genes.
The model assigns no subsystems; reactions are grouped by the KEGG pathway of their KEGG reaction, so a group may be only a fragment of its pathway. Arrows are two-way because the pipeline did not curate directions.

1. 6-phospho-D-gluconate:NADP+ 2-oxidoreductase (decarboxylating), EC 1.1.1.-, 1.1.1.44
   CO(2) + D-ribulose 5-phosphate(2-) + NADPH ⇌ 6-phosphonatooxy-D-gluconate + NADP(+)  (intracellular)
   Genes: HMPREF0538_20952 or MetaCyc_GH1M_995_MONOMER

2. D-glucose-6-phosphate:NADP+ 1-oxidoreductase, EC 1.1.1.49
   H(+) + 6-O-phosphono-D-glucono-1,5-lactone + NADPH ⇌ NADP(+) + beta-D-glucose 6-phosphate(2-)  (intracellular)
   Genes: HMPREF0538_20951 or MetaCyc_GH1M_994_MONOMER

3. glutathione:NADP+ oxidoreductase, EC 1.6.4.2, 1.8.1.7
   H(+) + glutathione disulfide(2-) + NADPH ⇌ NADP(+) + 2 glutathione  (intracellular)
   Genes: HMPREF0538_20419 or MetaCyc_GH1M_451_MONOMER or MetaCyc_GH1M_1990_MONOMER

4. gamma-L-glutamyl-L-cysteine:glycine ligase (ADP-forming), EC 6.3.2.3
   H(+) + glutathione + ADP + phosphate ⇌ glycine + ATP + L-gamma-glutamyl-L-cysteinate(1-)  (intracellular)
   Genes: MetaCyc_GH1M_438_MONOMER

5. L-glutamate:L-cysteine gamma-ligase (ADP-forming), EC 6.3.2.2
   H(+) + L-gamma-glutamyl-L-cysteinate(1-) + ADP + phosphate ⇌ ATP + L-cysteine zwitterion + L-glutamate  (intracellular)
   Genes: HMPREF0538_20406 or HMPREF0538_21206 or MetaCyc_GH1M_438_MONOMER or MetaCyc_GH1M_1252_MONOMER

6. L-cysteinylglycine dipeptidase, EC 3.4.11.1, 3.4.11.2, 3.4.11.23, 3.4.13.-, 3.4.13.18, 3.4.13.3
   H2O + L-cysteinylglycine ⇌ glycine + L-cysteine zwitterion  (intracellular)
   Genes: HMPREF0538_21097

7. R04951, EC 3.4.11.1, 3.4.11.2, 3.4.11.23, 3.4.13.-
   H2O + R-S-Cysteinylglycine ⇌ S-alkyl-L-cysteine + glycine  (intracellular)
   Genes: HMPREF0538_21097

Subsystem: Glutathione metabolism